PWY-8440 in an organism or community that the file does not name
Subsystem of bin.57 (ParkinsonLab/Chicken_microbiome), a genome-scale metabolic model of an organism or community that the file does not name. It holds 4 reactions and 1 gene.

1. 1,2-Ethanediol:NAD+ oxidoreductase (rxn01305_c0), EC 1.1.1.77
   NAD + 1,2-Ethanediol <-> H+ + NADH + Glycolaldehyde  (cytosol)
   Genes: k141_247746_418_1557
   KEGG R01781; MetaNetX MNXR107167

2. Propane-1,2-diol:NAD+ oxidoreductase (rxn01615_c0), EC 1.1.1.77
   NAD + 1,2-Propanediol <-> H+ + NADH + L-Lactaldehyde  (cytosol)
   Genes: k141_247746_418_1557
   KEGG R02257; MetaNetX MNXR107413

3. (S)-Propane-1,2-diol:NAD+ oxidoreductase (rxn15317_c0), EC 1.1.1.77
   NAD + (2S)-propane-1,2-diol <-> H+ + NADH + L-Lactaldehyde  (cytosol)
   Genes: k141_247746_418_1557

4. (R)-Propane-1,2-diol:NAD+ oxidoreductase (rxn02209_c0), EC 1.1.1.77
   NAD + (R)-1,2-Propanediol <-> H+ + NADH + D-Lactaldehyde  (cytosol)
   Genes: k141_247746_418_1557
   KEGG R03080; MetaNetX MNXR95713